Threonine and Lysine Metabolism in Agrobacterium rhizogenes OK036
Subsystem of EMBL GEMs Agrobacterium rhizogenes OK036, a genome-scale metabolic model of Agrobacterium rhizogenes OK036. It holds 13 reactions and 22 genes.
The model file names no subsystems; reactions are grouped by the subsystem or pathway that their identifiers have in BiGG, VMH, KEGG or MetaCyc, so a group may be only a fragment of its pathway.

1. Aspartate kinase (ASPK), EC 2.7.2.4
   L-Aspartate + ATP ⇌ 4-Phospho-L-aspartate + ADP  (cytosol)
   Genes: WP_034481935.1

2. Aspartate-semialdehyde dehydrogenase (ASAD), EC 1.2.1.11
   L-Aspartate 4-semialdehyde + NADP+ + Phosphate ⇌ 4-Phospho-L-aspartate + H+ + NADPH  (cytosol)
   Genes: WP_034481282.1

3. L-allo-threonine dehydrogenase (ATHRDHr), EC 1.1.1.381
   L-Allo-threonine + NADP+ ⇌ L-2-Amino-3-oxobutanoate + H+ + NADPH  (cytosol)
   Genes: WP_034482242.1

4. Homoserine dehydrogenase (NADPH) (HSDy), EC 1.1.1.3
   L-Homoserine + NADP+ ⇌ L-Aspartate 4-semialdehyde + H+ + NADPH  (cytosol)
   Genes: WP_034480559.1

5. Dihydrodipicolinate synthase (DHDPS)
   L-Aspartate 4-semialdehyde + Pyruvate → 2,3-Dihydrodipicolinate + H+ + 2 H2O  (cytosol)
   Genes: WP_034479393.1 or WP_034480449.1 or WP_034483371.1 or WP_034487554.1

6. Dihydrodipicolinate reductase (NADPH) (DHDPRy), EC 1.3.1.26
   2,3-Dihydrodipicolinate + H+ + NADPH → NADP+ + 2,3,4,5-Tetrahydrodipicolinate  (cytosol)
   Genes: WP_034489461.1

7. Tetrahydrodipicolinate succinylase (THDPS), EC 2.3.1.117
   H2O + Succinyl-CoA + 2,3,4,5-Tetrahydrodipicolinate → CoA + N-Succinyl-2-L-amino-6-oxoheptanedioate  (cytosol)
   Genes: WP_034484383.1 or WP_034488867.1

8. Succinyldiaminopimelate transaminase (SDPTA), EC 2.6.1.17
   2-Oxoglutarate + N-Succinyl-LL-2,6-diaminoheptanedioate ⇌ L-Glutamate + N-Succinyl-2-L-amino-6-oxoheptanedioate  (cytosol)
   Genes: WP_034483545.1 or WP_034488762.1

9. Homoserine kinase (HSK), EC 2.7.1.39
   ATP + L-Homoserine → ADP + H+ + O-Phospho-L-homoserine  (cytosol)
   Genes: WP_034488067.1

10. Threonine synthase (THRS), EC 4.2.3.1
   H2O + O-Phospho-L-homoserine → Phosphate + L-Threonine  (cytosol)
   Genes: WP_034488038.1 or WP_051983106.1

11. Succinyl-diaminopimelate desuccinylase (SDPDS), EC 3.5.1.18
   H2O + N-Succinyl-LL-2,6-diaminoheptanedioate → LL-2,6-Diaminoheptanedioate + Succinate  (cytosol)
   Genes: WP_034486256.1 or WP_034488870.1 or WP_051982981.1

12. Diaminopimelate epimerase (DAPE), EC 5.1.1.7
   LL-2,6-Diaminoheptanedioate ⇌ Meso-2,6-Diaminoheptanedioate  (cytosol)
   Genes: WP_034481607.1

13. Diaminopimelate decarboxylase (DAPDC), EC 4.1.1.20
   Meso-2,6-Diaminoheptanedioate + H+ → CO2 + L-Lysine  (cytosol)
   Genes: WP_034481860.1 or WP_034484652.1

Genes: WP_034481282.1, WP_034481935.1, WP_034482242.1, WP_034481860.1, WP_034484652.1, WP_034481607.1, WP_034489461.1, WP_034479393.1, WP_034480449.1, WP_034483371.1, WP_034487554.1, WP_034480559.1, WP_034488067.1, WP_034486256.1, WP_034488870.1, WP_051982981.1, WP_034483545.1, WP_034488762.1, WP_034484383.1, WP_034488867.1, WP_034488038.1, WP_051983106.1